A KEGG organism pathway
Organism: Acinetobacter sp. WCHAc010052 (Prokaryotes > Bacteria > other Gammaproteobacteria > Acinetobacter)
Derived from the reference map by orthology, which does not show that the pathway is active here.
Only part of this genome's gene assignments is listed here.

Reactions:
Sulfate => Adenylyl sulfate. ATP + Sulfate <=> Diphosphate + Adenylyl sulfate (R00529, EC 2.7.7.4). Catalysed by sulfate adenylyltransferase subunit 1: cysN (CDG61_12365); sulfate adenylyltransferase subunit 2: cysD (CDG61_12370).
Hydrogen sulfide => L-Cysteine. O-Acetyl-L-serine + Hydrogen sulfide <=> L-Cysteine + Acetate (R00897, EC 2.5.1.47). Catalysed by cysteine synthase: cysK (CDG61_08660).

Name of this pathway: Sulfur cycle - Acinetobacter sp. WCHAc010052
KEGG pathway acwc01320
Class: Pathway map

Sulfur is one of the six most common chemical elements CHNOPS that constitute living organisms. This map shows a biogeochemical cycle of sulfur compounds and how different microorganisms are responsible for chemical transformations under different environments including atmospheric, hydrospheric and lithospheric environments. Details of chemical reactions and responsible enzymes are shown in map00920 for Sulfur metabolism. Here chemical transformations are represented by KEGG modules, including sulfur reduction from elemental sulfur to hydrogen sulfide by sulfur-reducing bacteria and archaea, sulfide oxidation from hydrogen sulfide to elemental sulfur by sulfur-oxidizing phototrophs, sulfur oxidataion from thiosulfate to sulfate by sulfur-oxidizing chemotrophs, dissimilatory sulfate reduction by sulfate-reducing bacteria and archaea, and assimilatory sulfate reduction by both prokaryotes and eukaryotes excluding animals.

Modules complete in this genome:
Cysteine biosynthesis, serine => cysteine (M00021)
